Lactobacillus rhamnosus strain 4B15 (Tjmoutinho/Lactobacillus): Butanoate metabolism
Organism: Lacticaseibacillus rhamnosus
3 reactions and 4 genes.
The model file names no subsystems; reactions are grouped by the subsystem or pathway that their identifiers have in BiGG, VMH, KEGG or MetaCyc, so a group may be only a fragment of its pathway.

1. (R)-Acetoin racemase (rxn02115_c), EC 5.1.2.4
   ACTN ⇌ (S)-Acetoin  (cytosol)
   Genes: 47715_._288_._peg_._1038 or 47715_._288_._peg_._2812

2. rxn02527 (rxn02527_c), EC 1.1.1.-
   NADH + H+ + Butanal ⇌ NAD + n-Butanol  (cytosol)
   Genes: 47715_._288_._peg_._2324

3. Acetoacetate:CoA ligase (AMP-forming) (rxn00988_c), EC 6.2.1.16
   ATP + CoA + Acetoacetate → PPi + AMP + H+ + Acetoacetyl-CoA  (cytosol)
   Genes: 47715_._288_._peg_._2001